Steroid hormone biosynthesis in Bacteroides finegoldii
Subsystem of 338188.169 (emmamglass/ProbioticsAndWomensHealth), a genome-scale metabolic model of Bacteroides finegoldii. It holds 3 reactions and 3 genes.
The model file names no subsystems; reactions are grouped by the subsystem or pathway that their identifiers have in BiGG, VMH, KEGG or MetaCyc, so a group may be only a fragment of its pathway.
Identifiers like pjd:Pjdr2_3275 are KEGG genes, often of other species, which seem to stand in for this genome's matching genes.

1. Estrone 3-sulfate sulfohydrolase, EC 3.1.6.1, 3.1.6.2
   Estrone 3-sulfate + H2O -> Estrone + Sulfate + H+  (cytosol)
   Genes: pjd:Pjdr2_3275

2. 5alpha-pregnane-3,20-dione:NADP+ 5-oxidoreductase, EC 1.3.1.22, 1.3.1.30
   5alpha-Pregnane-3,20-dione + NADP <-> Progesterone + NADPH + H+  (cytosol)
   Genes: bun:Bun01g_37690 or bcae:A4V03_13475

3. 5alpha-Dihydrodeoxycorticosterone:NADP+ 5-oxidoreductase, EC 1.3.1.30
   DOC + NADPH + H+ <-> Allopregnane-21-ol-3,20-dione + NADP  (cytosol)
   Genes: bun:Bun01g_37690 or bcae:A4V03_13475

Genes: pjd:Pjdr2_3275, bun:Bun01g_37690, bcae:A4V03_13475